Metabolic pathways - Brachyspira hyodysenteriae JR80 (part 1 of 3)
KEGG pathway bhyj01100
Organism: Brachyspira hyodysenteriae JR80 (Prokaryotes > Bacteria > Spirochaetota > Brachyspira)
The steps and any description are KEGG's general ones. This genome's genes are matched to them by orthology.
Only part of this genome's gene assignments is listed here.
Class: Pathway map

Fatty acid biosynthesis, elongation (module M00083, complete in this genome):
(1) Acetyl-[acyl-carrier protein] + Malonyl-[acyl-carrier protein] <=> Acetoacetyl-[acp]. Acetyl-[acyl-carrier protein] + Malonyl-[acyl-carrier protein] <=> Acetoacetyl-[acp] + CO2 + Acyl-carrier protein (R04355, EC 2.3.1.179). Catalysed by 3-oxoacyl-[acyl-carrier-protein] synthase II: fabF (JR80WH_002441).
(2) Acetoacetyl-[acp] <=> (3R)-3-Hydroxybutanoyl-[acyl-carrier protein]. Reaction R04533.
(3) (3R)-3-Hydroxybutanoyl-[acyl-carrier protein] <=> But-2-enoyl-[acyl-carrier protein]. (3R)-3-Hydroxybutanoyl-[acyl-carrier protein] <=> But-2-enoyl-[acyl-carrier protein] + H2O (R04428, EC 4.2.1.59). Catalysed by 3-hydroxyacyl-[acyl-carrier-protein] dehydratase: fabZ (JR80WH_001974).
(4) But-2-enoyl-[acyl-carrier protein] <=> Butyryl-[acp]. Butyryl-[acp] + NAD+ <=> But-2-enoyl-[acyl-carrier protein] + NADH + H+ (R04429, EC 1.3.1.9). Catalysed by enoyl-[acyl-carrier protein] reductase / trans-2-enoyl-CoA reductase (NAD+): fabV (JR80WH_001832).
(5) Butyryl-[acp] + Malonyl-[acyl-carrier protein] <=> 3-Oxohexanoyl-[acp]. Butyryl-[acp] + Malonyl-[acyl-carrier protein] <=> 3-Oxohexanoyl-[acp] + CO2 + Acyl-carrier protein (R04952, EC 2.3.1.179). Catalysed by 3-oxoacyl-[acyl-carrier-protein] synthase II: fabF.
(6) 3-Oxohexanoyl-[acp] <=> (3R)-3-Hydroxyhexanoyl-[acyl-carrier protein]. Reaction R04953.
(7) (3R)-3-Hydroxyhexanoyl-[acyl-carrier protein] <=> trans-Hex-2-enoyl-[acp]. (3R)-3-Hydroxyhexanoyl-[acyl-carrier protein] <=> trans-Hex-2-enoyl-[acp] + H2O (R04954, EC 4.2.1.59). Catalysed by 3-hydroxyacyl-[acyl-carrier-protein] dehydratase: fabZ.
(8) trans-Hex-2-enoyl-[acp] <=> Hexanoyl-[acp]. Hexanoyl-[acp] + NAD+ <=> trans-Hex-2-enoyl-[acp] + NADH + H+ (R04955, EC 1.3.1.9). Catalysed by enoyl-[acyl-carrier protein] reductase / trans-2-enoyl-CoA reductase (NAD+): fabV.
(9) Hexanoyl-[acp] + Malonyl-[acyl-carrier protein] <=> 3-Oxooctanoyl-[acp]. Hexanoyl-[acp] + Malonyl-[acyl-carrier protein] <=> 3-Oxooctanoyl-[acp] + CO2 + Acyl-carrier protein (R04957, EC 2.3.1.179). Catalysed by 3-oxoacyl-[acyl-carrier-protein] synthase II: fabF.
(10) 3-Oxooctanoyl-[acp] <=> (3R)-3-Hydroxyoctanoyl-[acyl-carrier protein]. Reaction R04536.
(11) (3R)-3-Hydroxyoctanoyl-[acyl-carrier protein] <=> trans-Oct-2-enoyl-[acp]. (3R)-3-Hydroxyoctanoyl-[acyl-carrier protein] <=> trans-Oct-2-enoyl-[acp] + H2O (R04537, EC 4.2.1.59). Catalysed by 3-hydroxyacyl-[acyl-carrier-protein] dehydratase: fabZ.
(12) trans-Oct-2-enoyl-[acp] <=> Octanoyl-[acp]. Octanoyl-[acp] + NAD+ <=> trans-Oct-2-enoyl-[acp] + NADH + H+ (R04958, EC 1.3.1.9). Catalysed by enoyl-[acyl-carrier protein] reductase / trans-2-enoyl-CoA reductase (NAD+): fabV.
(13) Octanoyl-[acp] + Malonyl-[acyl-carrier protein] <=> 3-Oxodecanoyl-[acp]. Octanoyl-[acp] + Malonyl-[acyl-carrier protein] <=> 3-Oxodecanoyl-[acp] + CO2 + Acyl-carrier protein (R04960, EC 2.3.1.179). Catalysed by 3-oxoacyl-[acyl-carrier-protein] synthase II: fabF.
(14) 3-Oxodecanoyl-[acp] <=> (3R)-3-Hydroxydecanoyl-[acyl-carrier protein]. Reaction R04534.
(15) (3R)-3-Hydroxydecanoyl-[acyl-carrier protein] <=> trans-Dec-2-enoyl-[acp]. (3R)-3-Hydroxydecanoyl-[acyl-carrier protein] <=> trans-Dec-2-enoyl-[acp] + H2O (R04535, EC 4.2.1.59). Catalysed by 3-hydroxyacyl-[acyl-carrier-protein] dehydratase: fabZ.
(16) trans-Dec-2-enoyl-[acp] <=> Decanoyl-[acp]. Decanoyl-[acp] + NAD+ <=> trans-Dec-2-enoyl-[acp] + NADH + H+ (R04961, EC 1.3.1.9). Catalysed by enoyl-[acyl-carrier protein] reductase / trans-2-enoyl-CoA reductase (NAD+): fabV.
(17) Decanoyl-[acp] + Malonyl-[acyl-carrier protein] <=> 3-Oxododecanoyl-[acp]. Decanoyl-[acp] + Malonyl-[acyl-carrier protein] <=> 3-Oxododecanoyl-[acp] + CO2 + Acyl-carrier protein (R04963, EC 2.3.1.179). Catalysed by 3-oxoacyl-[acyl-carrier-protein] synthase II: fabF.
(18) 3-Oxododecanoyl-[acp] <=> (3R)-3-Hydroxydodecanoyl-[acyl-carrier protein]. Reaction R04964.
(19) (3R)-3-Hydroxydodecanoyl-[acyl-carrier protein] <=> trans-Dodec-2-enoyl-[acp]. (3R)-3-Hydroxydodecanoyl-[acyl-carrier protein] <=> trans-Dodec-2-enoyl-[acp] + H2O (R04965, EC 4.2.1.59). Catalysed by 3-hydroxyacyl-[acyl-carrier-protein] dehydratase: fabZ.
(20) trans-Dodec-2-enoyl-[acp] <=> Dodecanoyl-[acyl-carrier protein]. Dodecanoyl-[acyl-carrier protein] + NAD+ <=> trans-Dodec-2-enoyl-[acp] + NADH + H+ (R04724, EC 1.3.1.9). Catalysed by enoyl-[acyl-carrier protein] reductase / trans-2-enoyl-CoA reductase (NAD+): fabV.
(21) Dodecanoyl-[acyl-carrier protein] + Malonyl-[acyl-carrier protein] <=> 3-Oxotetradecanoyl-[acp]. Dodecanoyl-[acyl-carrier protein] + Malonyl-[acyl-carrier protein] <=> 3-Oxotetradecanoyl-[acp] + CO2 + Acyl-carrier protein (R04726, EC 2.3.1.179). Catalysed by 3-oxoacyl-[acyl-carrier-protein] synthase II: fabF.
(22) 3-Oxotetradecanoyl-[acp] <=> (3R)-3-Hydroxytetradecanoyl-[acyl-carrier protein]. Reaction R04566.
(23) (3R)-3-Hydroxytetradecanoyl-[acyl-carrier protein] <=> trans-Tetradec-2-enoyl-[acp]. (3R)-3-Hydroxytetradecanoyl-[acyl-carrier protein] <=> trans-Tetradec-2-enoyl-[acp] + H2O (R04568, EC 4.2.1.59). Catalysed by 3-hydroxyacyl-[acyl-carrier-protein] dehydratase: fabZ.
(24) trans-Tetradec-2-enoyl-[acp] <=> Tetradecanoyl-[acp]. Tetradecanoyl-[acp] + NAD+ <=> trans-Tetradec-2-enoyl-[acp] + NADH + H+ (R04966, EC 1.3.1.9). Catalysed by enoyl-[acyl-carrier protein] reductase / trans-2-enoyl-CoA reductase (NAD+): fabV.
(25) Tetradecanoyl-[acp] + Malonyl-[acyl-carrier protein] <=> 3-Oxohexadecanoyl-[acp]. Tetradecanoyl-[acp] + Malonyl-[acyl-carrier protein] <=> 3-Oxohexadecanoyl-[acp] + CO2 + Acyl-carrier protein (R04968, EC 2.3.1.179). Catalysed by 3-oxoacyl-[acyl-carrier-protein] synthase II: fabF.
(26) 3-Oxohexadecanoyl-[acp] <=> (3R)-3-Hydroxypalmitoyl-[acyl-carrier protein]. Reaction R04543.
(27) (3R)-3-Hydroxypalmitoyl-[acyl-carrier protein] <=> trans-Hexadec-2-enoyl-[acp]. (3R)-3-Hydroxypalmitoyl-[acyl-carrier protein] <=> trans-Hexadec-2-enoyl-[acp] + H2O (R04544, EC 4.2.1.59). Catalysed by 3-hydroxyacyl-[acyl-carrier-protein] dehydratase: fabZ.
(28) trans-Hexadec-2-enoyl-[acp] <=> Hexadecanoyl-[acp]. Hexadecanoyl-[acp] + NAD+ <=> trans-Hexadec-2-enoyl-[acp] + NADH + H+ (R04969, EC 1.3.1.9). Catalysed by enoyl-[acyl-carrier protein] reductase / trans-2-enoyl-CoA reductase (NAD+): fabV.

Glycolysis (Embden-Meyerhof pathway), glucose => pyruvate (module M00001, complete in this genome):
(1) alpha-D-Glucose <=> alpha-D-Glucose 6-phosphate. Reaction R01786 or R02189 or R09085.
(2) alpha-D-Glucose 6-phosphate <=> D-Fructose 6-phosphate. Reaction R13199.
(3) D-Fructose 6-phosphate <=> D-Fructose 1,6-bisphosphate. ATP + D-Fructose 6-phosphate <=> ADP + D-Fructose 1,6-bisphosphate (R00756, EC 2.7.1.11). Catalysed by 6-phosphofructokinase 1: pfkA (JR80WH_002262).
(4) D-Fructose 1,6-bisphosphate <=> Glycerone phosphate + D-Glyceraldehyde 3-phosphate. Reaction R01068.
(5) Glycerone phosphate <=> D-Glyceraldehyde 3-phosphate. D-Glyceraldehyde 3-phosphate <=> Glycerone phosphate (R01015, EC 5.3.1.1). Catalysed by triosephosphate isomerase (TIM): tpiA (JR80WH_001005).
(6) D-Glyceraldehyde 3-phosphate <=> 3-Phospho-D-glyceroyl phosphate. D-Glyceraldehyde 3-phosphate + Orthophosphate + NAD+ <=> 3-Phospho-D-glyceroyl phosphate + NADH + H+ (R01061, EC 1.2.1.12). Catalysed by glyceraldehyde 3-phosphate dehydrogenase (phosphorylating): gap (JR80WH_001442).
(7) 3-Phospho-D-glyceroyl phosphate <=> 3-Phospho-D-glycerate. ATP + 3-Phospho-D-glycerate <=> ADP + 3-Phospho-D-glyceroyl phosphate (R01512, EC 2.7.2.3). Catalysed by phosphoglycerate kinase: pgk (JR80WH_001441).
(8) 3-Phospho-D-glycerate <=> 2-Phospho-D-glycerate. 2-Phospho-D-glycerate <=> 3-Phospho-D-glycerate (R01518, EC 5.4.2.11). Catalysed by 2,3-bisphosphoglycerate-dependent phosphoglycerate mutase: gpmA (JR80WH_001700).
(9) 2-Phospho-D-glycerate <=> Phosphoenolpyruvate. 2-Phospho-D-glycerate <=> Phosphoenolpyruvate + H2O (R00658, EC 4.2.1.11). Catalysed by enolase 1/2/3: eno (JR80WH_001705).
(10) Phosphoenolpyruvate <=> Pyruvate. ATP + Pyruvate <=> ADP + Phosphoenolpyruvate (R00200, EC 2.7.1.40). Catalysed by pyruvate kinase: pyk (JR80WH_002474).

Histidine biosynthesis, PRPP => histidine (module M00026, complete in this genome):
(1) 5-Phospho-alpha-D-ribose 1-diphosphate <=> 1-(5-Phospho-D-ribosyl)-ATP. 1-(5-Phospho-D-ribosyl)-ATP + Diphosphate <=> ATP + 5-Phospho-alpha-D-ribose 1-diphosphate (R01071, EC 2.4.2.17). Catalysed by ATP phosphoribosyltransferase: hisG (JR80WH_002140).
(2) 1-(5-Phospho-D-ribosyl)-ATP <=> Phosphoribosyl-AMP. 1-(5-Phospho-D-ribosyl)-ATP + H2O <=> Phosphoribosyl-AMP + Diphosphate (R04035, EC 3.6.1.31). Catalysed by phosphoribosyl-AMP cyclohydrolase / phosphoribosyl-ATP pyrophosphohydrolase: hisIE (JR80WH_001935).
(3) Phosphoribosyl-AMP <=> 5-(5-Phospho-D-ribosylaminoformimino)-1-(5-phosphoribosyl)-imidazole-4-carboxamide. Phosphoribosyl-AMP + H2O <=> 5-(5-Phospho-D-ribosylaminoformimino)-1-(5-phosphoribosyl)-imidazole-4-carboxamide (R04037, EC 3.5.4.19). Catalysed by phosphoribosyl-AMP cyclohydrolase / phosphoribosyl-ATP pyrophosphohydrolase: hisIE.
(4) 5-(5-Phospho-D-ribosylaminoformimino)-1-(5-phosphoribosyl)-imidazole-4-carboxamide <=> N-(5'-Phospho-D-1'-ribulosylformimino)-5-amino-1-(5''-phospho-D-ribosyl)-4-imidazolecarboxamide. Reaction R04640.
(5) N-(5'-Phospho-D-1'-ribulosylformimino)-5-amino-1-(5''-phospho-D-ribosyl)-4-imidazolecarboxamide <=> D-erythro-1-(Imidazol-4-yl)glycerol 3-phosphate. N-(5'-Phospho-D-1'-ribulosylformimino)-5-amino-1-(5''-phospho-D-ribosyl)-4-imidazolecarboxamide + L-Glutamine <=> D-erythro-1-(Imidazol-4-yl)glycerol 3-phosphate + 1-(5'-Phosphoribosyl)-5-amino-4-imidazolecarboxamide + L-Glutamate (R04558, EC 4.3.2.10). Catalysed by imidazole glycerol-phosphate synthase subunit HisF: hisF (JR80WH_001505); imidazole glycerol-phosphate synthase subunit HisH: hisH (JR80WH_001229).
(6) D-erythro-1-(Imidazol-4-yl)glycerol 3-phosphate <=> 3-(Imidazol-4-yl)-2-oxopropyl phosphate. Reaction R03457.
(7) 3-(Imidazol-4-yl)-2-oxopropyl phosphate <=> L-Histidinol phosphate. Reaction R03243.
(8) L-Histidinol phosphate <=> L-Histidinol. Reaction R03013.
(9) L-Histidinol <=> L-Histidinal. L-Histidinol + NAD+ <=> L-Histidinal + NADH + H+ (R03012, EC 1.1.1.23). Catalysed by histidinol dehydrogenase: hisD (JR80WH_002139).
(10) L-Histidinal <=> L-Histidine. L-Histidinal + H2O + NAD+ <=> L-Histidine + NADH + H+ (R01163, EC 1.1.1.23). Catalysed by histidinol dehydrogenase: hisD.

Pentose phosphate pathway, non-oxidative phase, fructose-6P => ribose-5P (module M00007, complete in this genome):
(1) D-Fructose 6-phosphate + D-Glyceraldehyde 3-phosphate <=> D-Erythrose 4-phosphate + D-Xylulose 5-phosphate (R01067, EC 2.2.1.1). Catalysed by transketolase: JR80WH_002551.
(2) D-Erythrose 4-phosphate + D-Fructose 6-phosphate <=> Sedoheptulose 7-phosphate + D-Glyceraldehyde 3-phosphate. Sedoheptulose 7-phosphate + D-Glyceraldehyde 3-phosphate <=> D-Erythrose 4-phosphate + D-Fructose 6-phosphate (R08575, EC 2.2.1.2). Catalysed by transaldolase: fsa (JR80WH_001786).
(3) Sedoheptulose 7-phosphate + D-Glyceraldehyde 3-phosphate <=> D-Ribose 5-phosphate + D-Xylulose 5-phosphate (R01641, EC 2.2.1.1). Catalysed by transketolase: JR80WH_002551.
(4) D-Xylulose 5-phosphate <=> D-Ribulose 5-phosphate. Reaction R01529.
(5) D-Ribulose 5-phosphate <=> D-Ribose 5-phosphate. D-Ribose 5-phosphate <=> D-Ribulose 5-phosphate (R01056, EC 5.3.1.6). Catalysed by ribose 5-phosphate isomerase B: rpiB (JR80WH_000800).

ADP-LDmanHep biosynthesis, sedoheptulose-7P => ADP-LDmanHep (module M00064, complete in this genome):
(1) Sedoheptulose 7-phosphate <=> D-glycero-beta-D-manno-Heptose 7-phosphate (R05645, EC 5.3.1.28). Catalysed by D-sedoheptulose 7-phosphate isomerase: JR80WH_000081.
(2) D-glycero-beta-D-manno-Heptose 7-phosphate <=> D-glycero-beta-D-manno-Heptose 1,7-bisphosphate. Reaction R05646.
(3) D-glycero-beta-D-manno-Heptose 1,7-bisphosphate <=> D-glycero-beta-D-manno-Heptose 1-phosphate. Reaction R05647.
(4) D-glycero-beta-D-manno-Heptose 1-phosphate <=> ADP-D-glycero-beta-D-manno-heptose. ATP + D-glycero-beta-D-manno-Heptose 1-phosphate <=> Diphosphate + ADP-D-glycero-beta-D-manno-heptose (R05644, EC 2.7.7.70). Catalysed by D-glycero-beta-D-manno-heptose 1-phosphate adenylyltransferase: rfaE2 (JR80WH_000452).
(5) ADP-D-glycero-beta-D-manno-heptose <=> ADP-L-glycero-beta-D-manno-heptose (R05176, EC 5.1.3.20). Catalysed by ADP-L-glycero-D-manno-heptose 6-epimerase: rfaD (JR80WH_000451).

CMP-KDO biosynthesis, ribulose-5P => CMP-KDO (module M00063, complete in this genome):
(1) D-Ribulose 5-phosphate <=> D-Arabinose 5-phosphate. Reaction R01530.
(2) D-Arabinose 5-phosphate <=> 3-Deoxy-D-manno-octulosonate 8-phosphate. 3-Deoxy-D-manno-octulosonate 8-phosphate + Orthophosphate <=> Phosphoenolpyruvate + D-Arabinose 5-phosphate + H2O (R03254, EC 2.5.1.55). Catalysed by 2-dehydro-3-deoxyphosphooctonate aldolase (KDO 8-P synthase): kdsA (JR80WH_002547).
(3) 3-Deoxy-D-manno-octulosonate 8-phosphate <=> 3-Deoxy-D-manno-octulosonate. Reaction R03350.
(4) 3-Deoxy-D-manno-octulosonate <=> CMP-3-deoxy-D-manno-octulosonate. CTP + 3-Deoxy-D-manno-octulosonate <=> Diphosphate + CMP-3-deoxy-D-manno-octulosonate (R03351, EC 2.7.7.38). Catalysed by 3-deoxy-manno-octulosonate cytidylyltransferase (CMP-KDO synthetase): kdsB (JR80WH_001701).

Proline biosynthesis, glutamate => proline (module M00015, complete in this genome):
(1) L-Glutamate <=> L-Glutamyl 5-phosphate. ATP + L-Glutamate <=> ADP + L-Glutamyl 5-phosphate (R00239, EC 2.7.2.11). Catalysed by glutamate 5-kinase: proB (JR80WH_000459).
(2) L-Glutamyl 5-phosphate <=> L-Glutamate 5-semialdehyde. Reaction R03313.
(3) L-Glutamate 5-semialdehyde <=> (S)-1-Pyrroline-5-carboxylate. L-Glutamate 5-semialdehyde <=> (S)-1-Pyrroline-5-carboxylate + H2O (R03314). Non-enzymatic.
(4) (S)-1-Pyrroline-5-carboxylate <=> L-Proline. L-Proline + NADP+ <=> (S)-1-Pyrroline-5-carboxylate + NADPH + H+ (R01251, EC 1.5.1.2). Catalysed by pyrroline-5-carboxylate reductase: proC (JR80WH_000462).

dTDP-L-Rha biosynthesis, Glc-1P => dTDP-L-Rha (module M00793, complete in this genome):
(1) D-Glucose 1-phosphate <=> dTDP-glucose. Reaction R02328.
(2) dTDP-glucose <=> dTDP-4-oxo-6-deoxy-D-glucose. dTDP-glucose <=> dTDP-4-oxo-6-deoxy-D-glucose + H2O (R06513, EC 4.2.1.46). Catalysed by dTDP-glucose 4,6-dehydratase: rfbB (JR80WH_002683).
(3) dTDP-4-oxo-6-deoxy-D-glucose <=> dTDP-4-dehydro-beta-L-rhamnose. Reaction R06514.
(4) dTDP-4-dehydro-beta-L-rhamnose <=> dTDP-L-rhamnose. dTDP-L-rhamnose + NADP+ <=> dTDP-4-dehydro-beta-L-rhamnose + NADPH + H+ (R02777, EC 1.1.1.133). Catalysed by dTDP-4-dehydrorhamnose reductase: rfbD (JR80WH_002681).

Thiamine salvage pathway, HMP/HET => TMP (module M00899, complete in this genome):
(1) 5-(2-Hydroxyethyl)-4-methylthiazole <=> 4-Methyl-5-(2-phosphooxyethyl)thiazole. ATP + 5-(2-Hydroxyethyl)-4-methylthiazole <=> ADP + 4-Methyl-5-(2-phosphooxyethyl)thiazole (R04448, EC 2.7.1.50). Catalysed by hydroxyethylthiazole kinase: thiM (JR80WH_002592).
(2) New starting compound: 4-Amino-5-hydroxymethyl-2-methylpyrimidine <=> 4-Amino-2-methyl-5-(phosphooxymethyl)pyrimidine. Reaction R03471.
(3) 4-Amino-2-methyl-5-(phosphooxymethyl)pyrimidine <=> 4-Amino-5-hydroxymethyl-2-methylpyrimidine diphosphate. Reaction R04509.
(4) 4-Amino-5-hydroxymethyl-2-methylpyrimidine diphosphate + 4-Methyl-5-(2-phosphooxyethyl)thiazole <=> Thiamin monophosphate. 4-Amino-5-hydroxymethyl-2-methylpyrimidine diphosphate + 4-Methyl-5-(2-phosphooxyethyl)thiazole <=> Diphosphate + Thiamin monophosphate (R03223, EC 2.5.1.3). Catalysed by thiamine-phosphate pyrophosphorylase: thiE (JR80WH_001275).

Valine/isoleucine biosynthesis, pyruvate => valine / 2-oxobutanoate => isoleucine (module M00019, partly present):
(1) Pyruvate <=> (S)-2-Acetolactate. (S)-2-Acetolactate + CO2 <=> 2 Pyruvate (R00226, EC 2.2.1.6). Catalysed by acetolactate synthase I/II/III large subunit: ilvB (JR80WH_000810); acetolactate synthase I/III small subunit: ilvN (JR80WH_000809).
(2) (S)-2-Acetolactate <=> 3-Hydroxy-3-methyl-2-oxobutanoic acid (R05071, EC 1.1.1.86). Catalysed by ketol-acid reductoisomerase: ilvC (JR80WH_000808).
(3) 3-Hydroxy-3-methyl-2-oxobutanoic acid => (R)-2,3-Dihydroxy-3-methylbutanoate. (R)-2,3-Dihydroxy-3-methylbutanoate + NADP+ <=> 3-Hydroxy-3-methyl-2-oxobutanoic acid + NADPH + H+ (R04440, EC 1.1.1.86). Catalysed by ketol-acid reductoisomerase: ilvC.
Alternative to steps 2-3: (S)-2-Acetolactate => (R)-2,3-Dihydroxy-3-methylbutanoate. (R)-2,3-Dihydroxy-3-methylbutanoate + NADP+ <=> (S)-2-Acetolactate + NADPH + H+ (R04439, EC 1.1.1.86). Catalysed by ketol-acid reductoisomerase: ilvC.
(4) (R)-2,3-Dihydroxy-3-methylbutanoate <=> 3-Methyl-2-oxobutanoic acid. (R)-2,3-Dihydroxy-3-methylbutanoate <=> 3-Methyl-2-oxobutanoic acid + H2O (R04441, EC 4.2.1.9). Catalysed by dihydroxy-acid dehydratase: ilvD (JR80WH_002596).
(5) 3-Methyl-2-oxobutanoic acid <=> L-Valine. Reaction R01214.
(6) New starting compound: 2-Oxobutanoate <=> (S)-2-Aceto-2-hydroxybutanoate. Pyruvate + 2-Oxobutanoate <=> (S)-2-Aceto-2-hydroxybutanoate + CO2 (R08648, EC 2.2.1.6). Catalysed by acetolactate synthase I/II/III large subunit: ilvB; acetolactate synthase I/III small subunit: ilvN.
(7) (S)-2-Aceto-2-hydroxybutanoate <=> (R)-3-Hydroxy-3-methyl-2-oxopentanoate (R05069, EC 1.1.1.86). Catalysed by ketol-acid reductoisomerase: ilvC.
(8) (R)-3-Hydroxy-3-methyl-2-oxopentanoate => (R)-2,3-Dihydroxy-3-methylpentanoate. (R)-2,3-Dihydroxy-3-methylpentanoate + NADP+ <=> (R)-3-Hydroxy-3-methyl-2-oxopentanoate + NADPH + H+ (R05068, EC 1.1.1.86). Catalysed by ketol-acid reductoisomerase: ilvC.
(9) (R)-2,3-Dihydroxy-3-methylpentanoate <=> (S)-3-Methyl-2-oxopentanoic acid. (R)-2,3-Dihydroxy-3-methylpentanoate <=> (S)-3-Methyl-2-oxopentanoic acid + H2O (R05070, EC 4.2.1.9). Catalysed by dihydroxy-acid dehydratase: ilvD.
(10) (S)-3-Methyl-2-oxopentanoic acid <=> L-Isoleucine. Reaction R02199.

De novo purine biosynthesis, PRPP + glutamine => IMP (module M00048, partly present):
(1) 5-Phospho-alpha-D-ribose 1-diphosphate + L-Glutamine <=> 5-Phosphoribosylamine. 5-Phosphoribosylamine + Diphosphate + L-Glutamate <=> L-Glutamine + 5-Phospho-alpha-D-ribose 1-diphosphate + H2O (R01072, EC 2.4.2.14). Catalysed by amidophosphoribosyltransferase: purF (JR80WH_000907).
(2) 5-Phosphoribosylamine <=> 5'-Phosphoribosylglycinamide. ATP + 5-Phosphoribosylamine + Glycine <=> ADP + Orthophosphate + 5'-Phosphoribosylglycinamide (R04144, EC 6.3.4.13). Catalysed by phosphoribosylamine---glycine ligase: purD (JR80WH_001063).
(3) 5'-Phosphoribosylglycinamide <=> 5'-Phosphoribosyl-N-formylglycinamide. 10-Formyltetrahydrofolate + 5'-Phosphoribosylglycinamide <=> Tetrahydrofolate + 5'-Phosphoribosyl-N-formylglycinamide (R04325, EC 2.1.2.2). Catalysed by phosphoribosylglycinamide formyltransferase 1: purN (JR80WH_001209).
(4) 5'-Phosphoribosyl-N-formylglycinamide <=> 2-(Formamido)-N1-(5'-phosphoribosyl)acetamidine. ATP + 5'-Phosphoribosyl-N-formylglycinamide + L-Glutamine + H2O <=> ADP + Orthophosphate + 2-(Formamido)-N1-(5'-phosphoribosyl)acetamidine + L-Glutamate (R04463, EC 6.3.5.3). Catalysed by phosphoribosylformylglycinamidine synthase: JR80WH_002237.
(5) 2-(Formamido)-N1-(5'-phosphoribosyl)acetamidine <=> Aminoimidazole ribotide. ATP + 2-(Formamido)-N1-(5'-phosphoribosyl)acetamidine <=> ADP + Orthophosphate + Aminoimidazole ribotide (R04208, EC 6.3.3.1). Catalysed by phosphoribosylformylglycinamidine cyclo-ligase: purM (JR80WH_001210).
(6) Aminoimidazole ribotide <=> 5-Carboxyamino-1-(5-phospho-D-ribosyl)imidazole. Reaction R07404.
(7) 5-Carboxyamino-1-(5-phospho-D-ribosyl)imidazole <=> 1-(5-Phospho-D-ribosyl)-5-amino-4-imidazolecarboxylate. Reaction R07405.
(8) 1-(5-Phospho-D-ribosyl)-5-amino-4-imidazolecarboxylate <=> 1-(5'-Phosphoribosyl)-5-amino-4-(N-succinocarboxamide)-imidazole. ATP + 1-(5-Phospho-D-ribosyl)-5-amino-4-imidazolecarboxylate + L-Aspartate <=> ADP + Orthophosphate + 1-(5'-Phosphoribosyl)-5-amino-4-(N-succinocarboxamide)-imidazole (R04591, EC 6.3.2.6). Catalysed by phosphoribosylaminoimidazole-succinocarboxamide synthase: purC (JR80WH_000909).
(9) 1-(5'-Phosphoribosyl)-5-amino-4-(N-succinocarboxamide)-imidazole <=> 1-(5'-Phosphoribosyl)-5-amino-4-imidazolecarboxamide. 1-(5'-Phosphoribosyl)-5-amino-4-(N-succinocarboxamide)-imidazole <=> Fumarate + 1-(5'-Phosphoribosyl)-5-amino-4-imidazolecarboxamide (R04559, EC 4.3.2.2). Catalysed by adenylosuccinate lyase: purB (JR80WH_000262).
(10) 1-(5'-Phosphoribosyl)-5-amino-4-imidazolecarboxamide <=> 1-(5'-Phosphoribosyl)-5-formamido-4-imidazolecarboxamide. 10-Formyltetrahydrofolate + 1-(5'-Phosphoribosyl)-5-amino-4-imidazolecarboxamide <=> Tetrahydrofolate + 1-(5'-Phosphoribosyl)-5-formamido-4-imidazolecarboxamide (R04560, EC 2.1.2.3). Catalysed by phosphoribosylaminoimidazolecarboxamide formyltransferase / IMP cyclohydrolase: purH (JR80WH_002310).
(11) 1-(5'-Phosphoribosyl)-5-formamido-4-imidazolecarboxamide <=> IMP. IMP + H2O <=> 1-(5'-Phosphoribosyl)-5-formamido-4-imidazolecarboxamide (R01127, EC 3.5.4.10). Catalysed by phosphoribosylaminoimidazolecarboxamide formyltransferase / IMP cyclohydrolase: purH.

Lysine biosynthesis, acetyl-DAP pathway, aspartate => lysine (module M00525, partly present):
(1) L-Aspartate <=> 4-Phospho-L-aspartate. Reaction R00480.
(2) 4-Phospho-L-aspartate <=> L-Aspartate 4-semialdehyde. Reaction R02291.
(3) L-Aspartate 4-semialdehyde <=> (2S,4S)-4-Hydroxy-2,3,4,5-tetrahydrodipicolinate. L-Aspartate 4-semialdehyde + Pyruvate <=> (2S,4S)-4-Hydroxy-2,3,4,5-tetrahydrodipicolinate + H2O (R10147, EC 4.3.3.7). Catalysed by 4-hydroxy-tetrahydrodipicolinate synthase: dapA (JR80WH_001154).
(4) (2S,4S)-4-Hydroxy-2,3,4,5-tetrahydrodipicolinate <=> 2,3,4,5-Tetrahydrodipicolinate. 2,3,4,5-Tetrahydrodipicolinate + NAD+ + H2O <=> (2S,4S)-4-Hydroxy-2,3,4,5-tetrahydrodipicolinate + NADH + H+ (R04198, EC 1.17.1.8). Catalysed by 4-hydroxy-tetrahydrodipicolinate reductase: dapB (JR80WH_001153). Alternatively: 2,3,4,5-Tetrahydrodipicolinate + NADP+ + H2O <=> (2S,4S)-4-Hydroxy-2,3,4,5-tetrahydrodipicolinate + NADPH + H+ (R04199, EC 1.17.1.8). Catalysed by 4-hydroxy-tetrahydrodipicolinate reductase: dapB.
(5) 2,3,4,5-Tetrahydrodipicolinate <=> N-Acetyl-L-2-amino-6-oxopimelate. 2,3,4,5-Tetrahydrodipicolinate + Acetyl-CoA + H2O <=> N-Acetyl-L-2-amino-6-oxopimelate + CoA (R04364, EC 2.3.1.89). Catalysed by tetrahydrodipicolinate N-acetyltransferase: dapD (JR80WH_001152).
(6) N-Acetyl-L-2-amino-6-oxopimelate <=> N6-Acetyl-LL-2,6-diaminoheptanedioate. N6-Acetyl-LL-2,6-diaminoheptanedioate + 2-Oxoglutarate <=> N-Acetyl-L-2-amino-6-oxopimelate + L-Glutamate (R04467, EC 2.6.1.-). Catalysed by aminotransferase: JR80WH_001151.
(7) N6-Acetyl-LL-2,6-diaminoheptanedioate <=> LL-2,6-Diaminoheptanedioate. Reaction R02733.
(8) LL-2,6-Diaminoheptanedioate <=> meso-2,6-Diaminoheptanedioate (R02735, EC 5.1.1.7). Catalysed by diaminopimelate epimerase: dapF (JR80WH_000687).
(9) meso-2,6-Diaminoheptanedioate <=> L-Lysine. meso-2,6-Diaminoheptanedioate <=> L-Lysine + CO2 (R00451, EC 4.1.1.20). Catalysed by diaminopimelate decarboxylase: lysA (JR80WH_000702).

Shikimate pathway, phosphoenolpyruvate + erythrose-4P => chorismate (module M00022, partly present):
(1) Phosphoenolpyruvate + D-Erythrose 4-phosphate <=> 2-Dehydro-3-deoxy-D-arabino-heptonate 7-phosphate. Phosphoenolpyruvate + D-Erythrose 4-phosphate + H2O <=> 2-Dehydro-3-deoxy-D-arabino-heptonate 7-phosphate + Orthophosphate (R01826, EC 2.5.1.54). Catalysed by 3-deoxy-7-phosphoheptulonate synthase: aroF (JR80WH_000358), aroF (JR80WH_002209).
(2) 2-Dehydro-3-deoxy-D-arabino-heptonate 7-phosphate <=> 3-Dehydroquinate. 2-Dehydro-3-deoxy-D-arabino-heptonate 7-phosphate <=> 3-Dehydroquinate + Orthophosphate (R03083, EC 4.2.3.4). Catalysed by 3-dehydroquinate synthase: aroB (JR80WH_002355).
(3) 3-Dehydroquinate <=> 3-Dehydroshikimate. 3-Dehydroquinate <=> 3-Dehydroshikimate + H2O (R03084, EC 4.2.1.10). Catalysed by 3-dehydroquinate dehydratase I: aroD (JR80WH_000936); 3-dehydroquinate dehydratase II: aroQ (JR80WH_000392).
(4) 3-Dehydroshikimate <=> Shikimate. Reaction R02413.
(5) Shikimate <=> Shikimate 3-phosphate. Reaction R02412.
